One subsystem of gapseq_com (YunliEricHsieh/IMIC), a genome-scale metabolic model of an organism or community that the file does not name: 10 reactions and 8 genes.
The model file names no subsystems; reactions are grouped by the subsystem or pathway that their identifiers have in BiGG, VMH, KEGG or MetaCyc, so a group may be only a fragment of its pathway.

- Pyruvate-c0 + CoA-c0 + NAD-c0 -> NADH-c0 + Acetyl-CoA-c0 + CO2-c0 in the c 8. pyruvate:NAD+ 2-oxidoreductase (CoA-acetylating), encoded by HLX50_06850.
- H+-c0 + NADH-c0 + Lipoamide-c0 -> Dihydrolipoamide-c0 + NAD-c0 in the c 8. Dihydrolipoamide:NAD+ oxidoreductase, encoded by HLX50_02045.
- Dihydrolipoamide-c0 + NAD-c0 -> H+-c0 + NADH-c0 + Lipoamide-c0 in the c 8. Dihydrolipoamide:NAD+ oxidoreductase, no gene assigned.
- H+-c0 + NADH-c0 + Lipoylprotein-c0 -> NAD-c0 + Dihydrolipolprotein-c0 in the c 8. dihydrolipoylprotein:NAD+ oxidoreductase, encoded by HLX50_20085 or HLX50_22525.
- NAD-c0 + Dihydrolipolprotein-c0 -> H+-c0 + NADH-c0 + Lipoylprotein-c0 in the c 8. dihydrolipoylprotein:NAD+ oxidoreductase, encoded by HLX50_24845.
- H+-c0 + NADH-c0 + Enzyme N6-(lipoyl)lysine-c0 -> NAD-c0 + Enzyme N6-(dihydrolipoyl)lysine-c0 in the c 8. enzyme N6-(dihydrolipoyl)lysine:NAD+ oxidoreductase, no gene assigned.
- NAD-c0 + Enzyme N6-(dihydrolipoyl)lysine-c0 -> H+-c0 + NADH-c0 + Enzyme N6-(lipoyl)lysine-c0 in the c 8. enzyme N6-(dihydrolipoyl)lysine:NAD+ oxidoreductase, encoded by HLX50_20120.
- H+-c0 + 2-Oxoadipate-c0 + CoA-c0 + NAD-c0 -> NADH-c0 + Glutaryl-CoA-c0 + CO2-c0 in the c 8. 2-oxoadipate dehydrogenase complex, encoded by HLX50_21315.
- Tetrahydrofolate-c0 + Glycine-c0 + NAD-c0 -> NADH-c0 + 5-10-Methylenetetrahydrofolate-c0 + CO2-c0 + NH3-c0 in the c 8. glycine synthase, no gene assigned.
- 2-Oxoglutarate-c0 + CoA-c0 + NAD-c0 -> NADH-c0 + Succinyl-CoA-c0 + CO2-c0 in the c 8. 2-Oxoglutarate dehydrogenase complex, encoded by HLX50_09390.

Genes: HLX50_06850, HLX50_21315, HLX50_24845, HLX50_09390, HLX50_20120, HLX50_02045, HLX50_20085, HLX50_22525

Subsystem: glycine biosynthesis II